One subsystem of AGORA2 Escherichia coli 99 0839, a genome-scale metabolic model of Escherichia coli 99 0839, version 2.01: 3 reactions and 11 genes.

- 2 H+ + 2 superoxide => Hydrogen peroxide + O2 in the cytosol. Superoxide Dismutase (EC 1.15.1.1), encoded by BC42_RS02560 or (BC42_RS13940 or WP_000007283.1) or BC42_RS13985 or WP_001297064.1 or WP_001296937.1.
- Hydrogen peroxide + Reduced thioredoxin => 2 H2O + Oxidized thioredoxin in the cytosol. hydrogen peroxide reductase (thioredoxin) (EC 1.11.1.7), encoded by BC42_RS03160.
- 2 Hydrogen peroxide => 2 H2O + O2 in the cytosol. Hydrogen-Peroxide:Hydrogen-Peroxide Oxidoreductase Ec:1.11.1.6, encoded by (BC42_RS02380 or BC42_RS13565 or WP_000488340.1 or BC42_RS21690) or (BC42_RS02380 or BC42_RS13565 or WP_000488340.1 or BC42_RS21690).

Subsystem: ROS detoxification